A KEGG organism pathway
Organism: Sphingobium sp. YG1 (Prokaryotes > Bacteria > Alphaproteobacteria > Sphingobium)
The steps and any description are KEGG's general ones. This genome's genes are matched to them by orthology.

Reaction sequence 1:
(1) UDP-glucose => UDP-glucuronate. UDP-glucose + H2O + 2 NAD+ <=> UDP-glucuronate + 2 NADH + 2 H+ (R00286, EC 1.1.1.22). Catalysed by UDPglucose 6-dehydrogenase: YGS_C4P0050.
(2) UDP-glucuronate <=> UDP-D-galacturonate (R01385, EC 5.1.3.6). Catalysed by UDP-glucuronate 4-epimerase: YGS_C1P2112.

Further reactions:
* L-Gulonate <=> L-Gulono-1,4-lactone. L-Gulono-1,4-lactone + H2O <=> L-Gulonate (R02933, EC 3.1.1.17). Catalysed by gluconolactonase: YGS_C2P1064.
* L-Galactose => L-Galactono-1,4-lactone. L-Galactose + NAD+ <=> L-Galactono-1,4-lactone + NADH + H+ (R07675, EC 1.1.1.122). Catalysed by D-threo-aldose 1-dehydrogenase: YGS_C2P1069.
* D-Glucuronolactone <=> D-Glucarate. D-Glucuronolactone + NAD+ + 2 H2O <=> D-Glucarate + NADH + H+ (R02957, EC 1.2.1.3). Catalysed by aldehyde dehydrogenase (NAD+): YGS_C1P1170, YGS_C1P2757, YGS_C2P0067, YGS_C2P0406, YGS_C2P0562, YGS_C2P0721, YGS_C2P1470.
* 5-Dehydro-4-deoxy-D-glucarate <=> 2,5-Dioxopentanoate. 5-Dehydro-4-deoxy-D-glucarate <=> 2,5-Dioxopentanoate + H2O + CO2 (R02279, EC 4.2.1.41). Catalysed by 5-dehydro-4-deoxyglucarate dehydratase: YGS_C2P1469.
* 2,5-Dioxopentanoate <=> 2-Oxoglutarate. 2,5-Dioxopentanoate + NADP+ + H2O <=> 2-Oxoglutarate + NADPH + H+ (R00264, EC 1.2.1.26, 1.2.1.3). Catalysed by aldehyde dehydrogenase (NAD+): YGS_C1P1170, YGS_C1P2757, YGS_C2P0067, YGS_C2P0406, YGS_C2P0562, YGS_C2P0721, YGS_C2P1470; 2,5-dioxopentanoate dehydrogenase: YGS_C1P1795.
* L-Lyxonate => 2-Dehydro-3-deoxy-L-arabinonate. L-Lyxonate <=> 2-Dehydro-3-deoxy-L-arabinonate + H2O (R12761, EC 4.2.1.176). Catalysed by L-lyxonate dehydratase: YGS_C2P0893.

Name of this pathway: Ascorbate and aldarate metabolism - Sphingobium sp. YG1
KEGG pathway spyg00053
Class: Metabolism > Carbohydrate metabolism

Modules complete in this genome:
* UDP-GlcA/GalA biosynthesis, UDP-Glc => UDP-GlcA => UDP-GalA (M00999)
